One subsystem of filtered-Reactions.tbl (DriesClose/Validation-PaRMMoSaHN), a genome-scale metabolic model of an organism or community that the file does not name: 20 reactions and 6 genes.

1. Ethanol:NAD+ oxidoreductase, EC 1.1.1.1
   NAD + Ethanol <-> H+ + NADH + Acetaldehyde  (cytosol)
   Genes: EABAIN_11850

2. Glycerol:NAD+ oxidoreductase, EC 1.1.1.1
   NAD + Glycerol <-> H+ + NADH + D-Glyceraldehyde  (cytosol)
   Genes: EABAIN_01540 or EABAIN_01890 or EABAIN_06590 or EABAIN_10490 or EABAIN_11850

3. L-Leucine:2-oxoglutarate aminotransferase, EC 2.6.1.42
   2-Oxoglutarate + L-Leucine <-> L-Glutamate + 4MOP  (cytosol)
   Genes: EABAIN_06920

4. L-Valine:2-oxoglutarate aminotransferase, EC 2.6.1.42
   2-Oxoglutarate + L-Valine <-> L-Glutamate + 3-Methyl-2-oxobutanoate  (cytosol)
   Genes: EABAIN_06920

5. L-Isoleucine:2-oxoglutarate aminotransferase, EC 2.6.1.42
   2-Oxoglutarate + L-Isoleucine <-> L-Glutamate + 3MOP  (cytosol)
   Genes: EABAIN_06920

6. Retinol:NAD+ oxidoreductase, EC 1.1.1.1
   NAD + Retinol <-> H+ + NADH + Retinal  (cytosol)
   Genes: EABAIN_11850

7. Propane-1,3-diol:NAD+ 1-oxidoreductase, EC 1.1.1.1
   H+ + NADH + Propanal <-> NAD + Optal  (cytosol)
   Genes: EABAIN_11850

8. Phenylethylalcohol:NAD+ oxidoreductase, EC 1.1.1.1
   NAD + 2-phenylethanol <-> H+ + NADH + alpha-Tolualdehyde  (cytosol)
   Genes: EABAIN_11850

9. 4-Hydroxyphenylethanol:NAD+ oxidoreductase, EC 1.1.1.1
   NAD + Tyrosol <-> H+ + NADH + 4-Hydroxyphenylacetaldehyde  (cytosol)
   Genes: EABAIN_11850

10. rxn03282, EC 1.1.1.1
   NAD + 5beta-Cholestane-3alpha,7alpha,26-triol <-> H+ + NADH + 3alpha,7alpha-Dihydroxy-5beta-cholestan-26-al  (cytosol)
   Genes: EABAIN_11850

11. 3,4-Dihydroxyphenylethyleneglycol:NAD+ oxidoreductase, EC 1.1.1.1
   NAD + 3,4-Dihydroxyphenylethyleneglycol <-> H+ + NADH + 3,4-Dihydroxymandelaldehyde  (cytosol)
   Genes: EABAIN_11850

12. 3-Methylbutanol:NAD(P) oxidoreductase, EC 1.1.1.1
   NAD + Isoamyl alcohol <-> H+ + NADH + 3-Methylbutanal  (cytosol)
   Genes: EABAIN_11850

13. 1-hydroxymethylnaphthalene:NAD+ oxidoreductase, EC 1.1.1.1
   NAD + 1-Naphthalenemethanol <-> H+ + NADH + 1-Naphthaldehyde  (cytosol)
   Genes: EABAIN_11850

14. (2-naphthyl)methanol:NAD+ oxidoreductase, EC 1.1.1.1
   NAD + (2-Naphthyl)methanol <-> H+ + NADH + 2-Naphthaldehyde  (cytosol)
   Genes: EABAIN_11850

15. Trichloroethanol:NAD+ oxidoreductase, EC 1.1.1.1
   H+ + NADH + Chloral hydrate -> H2O + NAD + Trichloroethanol  (cytosol)
   Genes: EABAIN_11850

16. alcophosphamide:NAD+ oxidoreductase, EC 1.1.1.1
   H+ + NADH + Aldophosphamide <-> NAD + Alcophosphamide  (cytosol)
   Genes: EABAIN_11850

17. 2-phenyl-1,3-propanediol monocarbamate:NAD+ oxidoreductase, EC 1.1.1.1
   NAD + 2-Phenyl-1,3-propanediol monocarbamate <-> H+ + NADH + 3-Carbamoyl-2-phenylpropionaldehyde  (cytosol)
   Genes: EABAIN_11850

18. 4-hydroxy-5-phenyltetrahydro-1,3-oxazin-2-one:NAD+ oxidoreductase, EC 1.1.1.1
   NAD + 4-Hydroxy-5-phenyltetrahydro-1,3-oxazin-2-one <-> H+ + NADH + 5-Phenyl-1,3-oxazinane-2,4-dione  (cytosol)
   Genes: EABAIN_11850

19. trans-3-Chloro-2-propene-1-ol:NAD+ oxidoreductase, EC 1.1.1.1
   NAD + trans-3-Chloro-2-propene-1-ol <-> H+ + NADH + 3-Chloroallyl aldehyde  (cytosol)
   Genes: EABAIN_11850

20. cis-3-Chloro-2-propene-1-ol:NAD+ oxidoreductase, EC 1.1.1.1
   NAD + cis-3-Chloro-2-propene-1-ol <-> H+ + NADH + cis-3-Chloroallyl aldehyde  (cytosol)
   Genes: EABAIN_11850

Subsystem: L-leucine degradation III